Benzoate degradation in Corynebacterium diphtheriae (strain INCA 402)
Subsystem of Path2Models BMID000000141834, a genome-scale metabolic model of Corynebacterium diphtheriae (strain INCA 402). It holds 4 reactions and 2 genes.
The model assigns no subsystems; reactions are grouped by the KEGG pathway of their KEGG reaction, so a group may be only a fragment of its pathway. Arrows are two-way because the pipeline did not curate directions.

1. (S)-3-Hydroxybutanoyl-CoA hydro-lyase, EC 4.2.1.-, 4.2.1.116, 4.2.1.17, 4.2.1.55
   H2O + crotonoyl-CoA(4-) ⇌ (S)-3-hydroxybutanoyl-CoA(4-)  (intracellular)
   Genes: CDB402_0699
   KEGG R03026

2. acetaldehyde:NAD+ oxidoreductase (CoA-acetylating), EC 1.2.1.10
   H(+) + NADH(2-) + acetyl-CoA(4-) ⇌ CoA + acetaldehyde + NAD(+)  (intracellular)
   Genes: MetaCyc_GI1X_2014_MONOMER
   KEGG R00228

3. 2-Hydroxymuconate semialdehyde:NAD+ 6-oxidoreductase, EC 1.2.1.-, 1.2.1.32, 1.2.1.85
   2-Hydroxymuconate semialdehyde + H2O + NAD(+) ⇌ H(+) + NADH(2-) + (3E)-2-oxohex-3-enedioate  (intracellular)
   Genes: MetaCyc_GI1X_2014_MONOMER
   KEGG R02762

4. 4-Oxalocrotonate carboxy-lyase, EC 4.1.1.77
   H(+) + (3E)-2-oxohex-3-enedioate ⇌ CO(2) + 2-Hydroxy-2,4-pentadienoate  (intracellular)
   KEGG R02602